One subsystem of KBase model GCF_000011545.1, a genome-scale metabolic model of Burkholderia pseudomallei K96243: 13 reactions and 21 genes.
The model file names no subsystems; reactions are grouped by the subsystem or pathway that their identifiers have in BiGG, VMH, KEGG or MetaCyc, so a group may be only a fragment of its pathway.

reaction | equation | compartment | EC | gene rule | PMID
nitrite transport in via proton symport, reversible | H+ [extracellular space] + Nitrite [extracellular space] ⇌ H+ [cytosol] + Nitrite [cytosol] | several | - | BPSL2927 and BPSS1244 | -
Cadmium-translocating P-type ATPase | H2O [cytosol] + ATP [cytosol] + Cd2+ [cytosol] → ADP [cytosol] + Phosphate [cytosol] + H+ [cytosol] + Cd2+ [extracellular space] | several | 3.6.3.3, 3.6.3.46, 3.A.3.-.- | BPSL3378 and BPSL0302 and BPSS0224 | -
FMNH2-dependent monooxygenase (sulfoacetate) | O2 + FMNH2 + Sulfoacetate → H2O + Glyoxalate + FMN + H+ + Sulfite | cytosol | - | BPSL1858 | -
phosphate-transporting ATPase | H2O [cytosol] + ATP [cytosol] + Phosphate [extracellular space] ⇌ ADP [cytosol] + 2 Phosphate [cytosol] + H+ [cytosol] | several | 3.6.3.27, 3.A.1.7.-, 7.3.2.1 | BPSL1361 and BPSL1362 and BPSL1359 and BPSL1360 | -
zinc transport via ABC system | H2O [cytosol] + ATP [cytosol] + Zn2+ [extracellular space] → ADP [cytosol] + Phosphate [cytosol] + Zn2+ [cytosol] + H+ [cytosol] | several | 3.A.1.15.-, 7.2.2.s | BPSL0823 and BPSL0824 and BPSL0822 | -
K(+)-importing ATPase | H2O [cytosol] + ATP [cytosol] + K+ [extracellular space] → ADP [cytosol] + Phosphate [cytosol] + H+ [cytosol] + K+ [cytosol] | several | 3.6.3.10, 3.6.3.12, 7.2.2.d | BPSL1172 or BPSL1171 or BPSL1173 | -
FMN-dependent monooxygenase (taurine) | O2 + Taurine + FMNH2 → H2O + FMN + H+ + Sulfite + Aminoacetaldehyde | cytosol | 1.14.14.5 | BPSL1858 | -
sulfate-transporting ATPase | H2O [cytosol] + ATP [cytosol] + Sulfate [extracellular space] → ADP [cytosol] + Phosphate [cytosol] + Sulfate [cytosol] + H+ [cytosol] | several | 3.6.3.25 | BPSL1836 and BPSL1838 and BPSL1839 and BPSL1837 and BPSL0352 | -
ATP phosphohydrolase (ferric-ion-transporting) | H2O [cytosol] + ATP [cytosol] + fe3 [extracellular space] → ADP [cytosol] + Phosphate [cytosol] + H+ [cytosol] + fe3 [cytosol] | several | 3.6.3.30, 7.2.2.e | - | -
Mercury (Hg+2) ABC transporter | H2O [cytosol] + ATP [cytosol] + Hg2+ [cytosol] → ADP [cytosol] + Phosphate [cytosol] + H+ [cytosol] + Hg2+ [extracellular space] | several | - | BPSL3378 and BPSL0302 and BPSS0224 | -
FMNH2-dependent monooxygenase (ethanesulfonate) | O2 + FMNH2 + ethanesulfonate → H2O + FMN + H+ + Acetaldehyde + Sulfite | cytosol | - | BPSL1858 | -
thiosulfate transport via ABC system | H2O [cytosol] + ATP [cytosol] + H2S2O3 [extracellular space] → ADP [cytosol] + Phosphate [cytosol] + H+ [cytosol] + H2S2O3 [cytosol] | several | 3.6.3.25, 7.3.2.d | (BPSL1839 and BPSL0352) or BPSL1836 | -
FMNH2-dependent monooxygenase | O2 + FMNH2 + Isethionate → H2O + FMN + H+ + Sulfite + Glycolaldehyde | cytosol | 1.14.14.5 | BPSL1858 | -

Subsystem: Inorganic Ion Transport and Metabolism